A KEGG organism pathway
Organism: Bacillus anthracis A16R (Prokaryotes > Bacteria > Bacilli > Bacillus)
Genes are placed on KEGG's reference pathway by orthology. The organism may not use every step.

[Reactions]
* D-Glucose 1-phosphate => dTDP-glucose. dTTP + D-Glucose 1-phosphate <=> Diphosphate + dTDP-glucose (R02328, EC 2.7.7.24). Catalysed by glucose-1-phosphate thymidylyltransferase: A16R_12970.
* dTDP-glucose => dTDP-4-oxo-6-deoxy-D-glucose. dTDP-glucose <=> dTDP-4-oxo-6-deoxy-D-glucose + H2O (R06513, EC 4.2.1.46). Catalysed by dTDP-glucose 4,6-dehydratase: A16R_12990.

This pathway is Acarbose and validamycin biosynthesis - Bacillus anthracis A16R.
KEGG pathway banr00525
Class: Metabolism > Biosynthesis of other secondary metabolites
